A KEGG organism pathway
Organism: Burkholderia oklahomensis C6786 (Prokaryotes > Bacteria > Betaproteobacteria > Burkholderia)
The steps and any description are KEGG's general ones. This genome's genes are matched to them by orthology.

## Reactions
* dTDP-glucose => dTDP-4-oxo-6-deoxy-D-glucose. dTDP-glucose <=> dTDP-4-oxo-6-deoxy-D-glucose + H2O (R06513, EC 4.2.1.46). Catalysed by dTDP-glucose 4,6-dehydratase: rfbB (BG90_2384).
* dTDP-3,4-dioxo-2,6-dideoxy-D-glucose => dTDP-3-amino-2,3,6-trideoxy-4-keto-D-glucose. dTDP-3,4-dioxo-2,6-dideoxy-D-glucose + L-Glutamate <=> dTDP-3-amino-2,3,6-trideoxy-4-keto-D-glucose + 2-Oxoglutarate (R06631, EC 2.6.1.-). Catalysed by dTDP-3-amino-2,3,6-trideoxy-4-keto-D-glucose/dTDP-3-amino-3,4,6-trideoxy-alpha-D-glucose/dTDP-2,6-dideoxy-D-kanosamine transaminase: BG90_13.

The pathway described above: Biosynthesis of vancomycin group antibiotics - Burkholderia oklahomensis C6786
KEGG pathway boc01055
Class: Metabolism > Metabolism of terpenoids and polyketides
